halo_keggmodel_40 (Halo-GEM): D-Glutamine and D-glutamate metabolism
Organism: an organism that the file does not name
7 reactions and 13 genes.

1. L-glutamine amidohydrolase (R00256), EC 1.4.1.13, 1.4.7.1, 3.5.1.2, 3.5.1.38
   H2O + L-Glutamine <-> Ammonia + L-Glutamate  (system)
   Genes: g3520 or g2283 or g2282
   Note: Included by getKEGGModelFromOrganism (using HMMs)

2. L-glutamate:NAD+ oxidoreductase (deaminating) (R00243), EC 1.4.1.2, 1.4.1.3
   H2O + NAD+ + L-Glutamate <-> NADH + Ammonia + 2-Oxoglutarate + H+  (system)
   Genes: g2828 or g3092
   Note: Included by getKEGGModelFromOrganism (using HMMs)

3. L-Glutamate:NADP+ oxidoreductase (deaminating) (R00248), EC 1.4.1.3, 1.4.1.4, 1.4.1.13
   H2O + NADP+ + L-Glutamate <-> NADPH + Ammonia + 2-Oxoglutarate + H+  (system)
   Genes: g2687 or g2828 or g0536 or g2686 or g2685
   Note: Included by getKEGGModelFromOrganism (using HMMs)

4. glutamate racemase (R00260), EC 5.1.1.3
   L-Glutamate <-> D-Glutamate  (system)
   Genes: g3090
   Note: Included by getKEGGModelFromOrganism (using HMMs)

5. D-Glutamine amidohydrolase (R01579), EC 3.5.1.2, 3.5.1.35, 3.5.1.38
   H2O + D-Glutamine <-> Ammonia + D-Glutamate  (system)
   Genes: g3520
   Note: Included by getKEGGModelFromOrganism (using HMMs)

6. UDP-N-acetylmuramoyl-L-alanine:D-glutamate ligase(ADP-forming) (R02783), EC 6.3.2.9
   ATP + D-Glutamate + UDP-N-acetylmuramoyl-L-alanine <-> ADP + Orthophosphate + UDP-N-acetylmuramoyl-L-alanyl-D-glutamate  (system)
   Genes: g0357
   Note: Included by getKEGGModelFromOrganism (using HMMs)

7. UDP-N-acetylmuramate:L-alanine ligase (ADP-forming) (R03193), EC 6.3.2.8
   ATP + L-Alanine + UDP-N-acetylmuramate <-> ADP + Orthophosphate + UDP-N-acetylmuramoyl-L-alanine  (system)
   Genes: g0354 or g3551
   Note: Included by getKEGGModelFromOrganism (using HMMs)

Genes: g2828, g3092, g2687, g0536, g2686, g2685, g3520, g2283, g2282, g3090, g0357, g0354, g3551